One subsystem of GCA_025147325.1 (dienerlab/2026_strain_course), a genome-scale metabolic model of an organism or community that the file does not name: 15 reactions and 6 genes.

1. ATP:NAD+ 2'-phosphotransferase, EC 2.7.1.23
   ATP + NAD => H+ + ADP + NADP  (cytosol)
   Genes: CP102262_1_1237
   KEGG R00104; MetaNetX MNXR101882

2. NADPH:NAD+ oxidoreductase (B-specific), EC 7.1.1.1
   NAD + NADPH <=> NADH + NADP  (cytosol)
   KEGG R00112; MetaNetX MNXR101898

3. NADP+ 2'-phosphohydrolase, EC 3.1.3.2, 3.1.3.1
   H2O + NADP => Phosphate + NAD  (cytosol)
   Genes: CP102262_1_3125 or CP102262_1_394 or CP102262_1_593 or CP102262_1_923
   KEGG R00118; MetaNetX MNXR101798

4. Riboflavin-5-phosphate phosphohydrolase (acid optimum), EC 3.1.3.2, 3.1.3.1
   H2O + FMN => Phosphate + Riboflavin  (cytosol)
   Genes: CP102262_1_3125 or CP102262_1_394 or CP102262_1_593 or CP102262_1_923
   KEGG R00548; MetaNetX MNXR95393

5. Glycerone phosphate phosphohydrolase (alkaline optimum), EC 3.1.3.2, 3.1.3.1
   H2O + Glycerone-phosphate => Phosphate + Glycerone  (cytosol)
   Genes: CP102262_1_1413 or CP102262_1_3125 or CP102262_1_394 or CP102262_1_593 or CP102262_1_923
   KEGG R01010; MetaNetX MNXR95764

6. thiamin monophosphate phosphohydrolase, EC 3.1.3.2, 3.1.3.1
   H2O + Thiamine phosphate => Phosphate + Thiamin  (cytosol)
   Genes: CP102262_1_1413 or CP102262_1_3125 or CP102262_1_394 or CP102262_1_593 or CP102262_1_923
   KEGG R02135; MetaNetX MNXR104823

7. 4-Nitrophenyl phosphate phosphohydrolase, EC 3.1.3.2, 3.1.3.1
   H2O + 4-Nitrophenyl phosphate => Phosphate + PNP  (cytosol)
   Genes: CP102262_1_1413 or CP102262_1_3125 or CP102262_1_394 or CP102262_1_593 or CP102262_1_923
   KEGG R03024; MetaNetX MNXR107896

8. 2-Amino-4-hydroxy-6-(erythro-1,2,3-trihydroxypropyl) dihydropteridine triphosphate phosphohydrolase (alkaline optimum), EC 3.1.3.2, 3.1.3.1
   3 H2O + 7,8-Dihydroneopterin 3'-triphosphate => 2 H+ + 3 Phosphate + Dihydroneopterin  (cytosol)
   Genes: CP102262_1_1413 or CP102262_1_3125 or CP102262_1_394 or CP102262_1_593 or CP102262_1_923
   MetaNetX MNXR95665

9. NAD(P) transhydrogenase (periplasm), EC 7.1.1.1
   NADH [cytosol] + NADP [cytosol] + 2 H+ [extracellular space] => 2 H+ [cytosol] + NAD [cytosol] + NADPH [cytosol]

10. NAD kinase (GTP), EC 2.7.1.23
   NAD + GTP => H+ + NADP + GDP  (cytosol)
   Genes: CP102262_1_1237

11. NAD kinase (dATP), EC 2.7.1.23
   NAD + dATP => H+ + NADP + dADP  (cytosol)
   Genes: CP102262_1_1237

12. NAD kinase (dGTP), EC 2.7.1.23
   NAD + dGTP => H+ + NADP + dGDP  (cytosol)
   Genes: CP102262_1_1237

13. NAD kinase (dCTP), EC 2.7.1.23
   NAD + dCTP => H+ + NADP + dCDP  (cytosol)
   Genes: CP102262_1_1237

14. NAD kinase (dTTP), EC 2.7.1.23
   NAD + TTP => H+ + NADP + dTDP  (cytosol)
   Genes: CP102262_1_1237

15. alkaline phosphatase, EC 3.1.3.2, 3.1.3.1
   H2O + ethylphosphate => Phosphate + Ethanol  (cytosol)
   Genes: CP102262_1_1413 or CP102262_1_3125 or CP102262_1_394 or CP102262_1_593 or CP102262_1_923

Subsystem: NAD phosphorylation and dephosphorylation